Path2Models BMID000000141199: Porphyrin and chlorophyll metabolism
Organism: Desulfurivibrio alkaliphilus (strain DSM 19089 / UNIQEM U267 / AHT2)
56 reactions and 63 genes.
The model assigns no subsystems; reactions are grouped by the KEGG pathway of their KEGG reaction, so a group may be only a fragment of its pathway. Arrows are two-way because the pipeline did not curate directions.

reaction | equation | compartment | EC | gene rule | PMID
MNXR55401_i: protoheme ferro-lyase (protoporphyrin-forming) | 2 H(+) + heme b ⇌ Fe(2+) + Protoporphyrin | intracellular | 4.99.1.1 | DaAHT2_1938 or MetaCyc_GHTX_1980_MONOMER | -
MNXR2250_i: Fe(II):oxygen oxidoreductase | 4 H(+) + 4 Fe(2+) + dioxygen ⇌ 4 Fe(3+) + 2 H2O | intracellular | 1.16.3.1 | DaAHT2_0255 or MetaCyc_GHTX_260_MONOMER | -
MNXR55914_i: S-Adenosyl-L-methionine:uroporphyrin-III C-methyltransferase | H(+) + 2 H(+) + siroheme ⇌ Fe(2+) + sirohydrochlorin | intracellular | 4.99.1.4 | DaAHT2_2550 or MetaCyc_GHTX_2601_MONOMER | -
MNXR32398_i: S-Adenosyl-L-methionine:uroporphyrin-III C-methyltransferase | H(+) + NADH(2-) + sirohydrochlorin ⇌ NAD(+) + dihydrosirohydrochlorin | intracellular | 1.3.1.76, 2.1.1.107 | DaAHT2_2550 | -
MNXR32574_i: S-adenosyl-L-methionine:uroporphyrin-III C-methyltransferase | H(+) + 2 S-adenosyl-L-homocysteine + dihydrosirohydrochlorin ⇌ 2 S-adenosyl-L-methionine + uroporphyrinogen III(8-) | intracellular | 2.1.1.107 | DaAHT2_0536 | -
MNXR1273_i: coproporphyrinogen-III:S-adenosyl-L-methionine oxidoreductase(decarboxylating) | 2 CO(2) + 2 5'-deoxyadenosine + protoporphyrinogen(2-) + 2 L-methionine zwitterion ⇌ 2 S-adenosyl-L-methionine + coproporphyrinogen III(4-) | intracellular | 1.3.99.22 | DaAHT2_1956 or MetaCyc_GHTX_2000_MONOMER | -
MNXR59918_i: S-adenosyl-L-methionine:cobalt-factor-II C20-methyltransferase | H(+) + S-adenosyl-L-homocysteine + cobalt-factor III ⇌ S-adenosyl-L-methionine + cobalt-sirohydrochlorin | intracellular | 2.1.1.151 | DaAHT2_1585 | -
MNXR30917_i: R05809 | S-adenosyl-L-homocysteine + cobalt-precorrin 4 ⇌ S-adenosyl-L-methionine + cobalt-precorrin 3 | intracellular | 2.1.1.131 | DaAHT2_1588 | -
MNXR30918_i: cobalt-precorrin-4 methyltransferase | H(+) + S-adenosyl-L-homocysteine + cobalt-precorrin 5 ⇌ S-adenosyl-L-methionine + cobalt-precorrin 4 | intracellular | 2.1.1.133 | DaAHT2_1586 | -
MNXR32098_i: S-adenosyl-L-methionine:precorrin-4 C20-methyltransferase | H(+) + precorrin-3A(7-) + S-adenosyl-L-homocysteine ⇌ S-adenosyl-L-methionine + dihydrosirohydrochlorin | intracellular | 2.1.1.130 | DaAHT2_1585 | -
MNXR4114_i: S-adenosyl-L-methionine:precorrin-3B C17-methyltransferase | 2 H(+) + precorrin-4(8-) + S-adenosyl-L-homocysteine ⇌ precorrin-3B(7-) + S-adenosyl-L-methionine | intracellular | 2.1.1.131 | DaAHT2_1588 | -
MNXR4113_i: S-adenosyl-L-methionine:precorrin-4 C11 methyltransferase | H(+) + precorrin-5(8-) + S-adenosyl-L-homocysteine ⇌ precorrin-4(8-) + S-adenosyl-L-methionine | intracellular | 2.1.1.133 | DaAHT2_1586 or MetaCyc_GHTX_1626_MONOMER | -
MNXR32100_i: S-Adenosyl-L-methionine:1-precorrin-6Y C5,15-methyltransferase (C-12-decarboxylating) | 2 H(+) + CO(2) + precorrin-8X(7-) + 2 S-adenosyl-L-homocysteine ⇌ 2 S-adenosyl-L-methionine + precorrin-6B | intracellular | 2.1.1.132 | DaAHT2_1584 or MetaCyc_GHTX_1624_MONOMER | -
MNXR60511_i: S-adenosyl-L-methionine:cobalt-precorrin-5B (C1)-methyltransferase | 2 H(+) + S-adenosyl-L-homocysteine + cobalt-precorrin-6A ⇌ S-adenosyl-L-methionine + Cobalt-precorrin 5B | intracellular | 2.1.1.195 | DaAHT2_1583 | -
MNXR60510_i: cobalt-precorrin 5A acylhydrolase | H(+) + acetaldehyde + Cobalt-precorrin 5B ⇌ 2 H(+) + H2O + cobalt-precorrin 5 | intracellular | 3.7.1.12 | DaAHT2_1587 | -
MNXR51131_i: S-adenosyl-L-methionine:magnesium-protoporphyrin-IX O-methyltransferase | S-adenosyl-L-homocysteine + magnesium-protoporphyrin IX 13-monomethyl ester ⇌ S-adenosyl-L-methionine + Mg-protoporphyrin | intracellular | 2.1.1.11 | - | -
MNXR55730_i: Magnesium-protoporphyrin IX chelatase | H2O + ATP + Mg(2+) + Protoporphyrin ⇌ 3 H(+) + ADP + phosphate + Mg-protoporphyrin | intracellular | 6.6.1.1 | MetaCyc_GHTX_1429_MONOMER | -
MNXR59917_i: sirohydrochlorin cobalt-lyase | H(+) + cobalt-sirohydrochlorin ⇌ Co(2+) + sirohydrochlorin | intracellular | 4.99.1.3 | DaAHT2_1577 or MetaCyc_GHTX_1617_MONOMER | -
MNXR55153_i: hydrogenobyrinic-acid-a,c-diamide:cobalt cobalt-ligase (ADP-forming) | H2O + ATP + Co(2+) + hydrogenobyrinate a,c-diamide ⇌ 3 H(+) + ADP + phosphate + cob(II)yrinic acid a,c diamide(4-) | intracellular | 6.6.1.2 | - | -
MNXR36227_i: cobyrinate:L-glutamine amido-ligase (ADP-forming) | 2 H(+) + 2 ADP + 2 L-glutamate + 2 phosphate + cob(II)yrinic acid a,c diamide(4-) ⇌ cob(II)yrinate(6-) + 2 H2O + 2 ATP + 2 L-glutamine zwitterion | intracellular | 6.3.5.11 | DaAHT2_1581 or DaAHT2_1671 | -
MNXR55166_i: R05814 | cob(II)yrinate(6-) ⇌ cobalt-precorrin-8X | intracellular | 5.4.1.2 | DaAHT2_1582 | -
MNXR36169_i: R05224 | 2 H2O + 2 ATP + 2 L-glutamine zwitterion + hydrogenobyrinate ⇌ 2 H(+) + 2 ADP + 2 L-glutamate + 2 phosphate + hydrogenobyrinate a,c-diamide | intracellular | 6.3.5.9 | DaAHT2_1581 or DaAHT2_1671 or MetaCyc_GHTX_245_MONOMER or MetaCyc_GHTX_1005_MONOMER or MetaCyc_GHTX_1206_MONOMER or MetaCyc_GHTX_1621_MONOMER or MetaCyc_GHTX_1711_MONOMER or MetaCyc_GHTX_1764_MONOMER or MetaCyc_GHTX_2054_MONOMER or MetaCyc_GHTX_2471_MONOMER | -
MNXR48752_i: L-glutamate:tRNA(Glu) ligase (AMP-forming) | ATP + L-glutamate + tRNA(Glu) ⇌ diphosphate(3-) + AMP + L-glutamyl-tRNA(Glu) | intracellular | 6.1.1.17, 6.1.1.24 | DaAHT2_0507 or DaAHT2_1995 or MetaCyc_GHTX_516_MONOMER | -
MNXR48203_i: L-glutamate-semialdehyde: NADP+ oxidoreductase(L-glutamyl-tRNA(Glu)-forming) | H(+) + NADPH + L-glutamyl-tRNA(Glu) ⇌ (S)-4-amino-5-oxopentanoic acid zwitterion + NADP(+) + tRNA(Glu) | intracellular | 1.2.1.70 | DaAHT2_2552 or MetaCyc_GHTX_2603_MONOMER | -
MNXR2422_i: (S)-4-Amino-5-oxopentanoate 4,5-aminomutase | 5-aminolevulinate ⇌ (S)-4-amino-5-oxopentanoic acid zwitterion | intracellular | 5.4.3.8 | DaAHT2_2537 or MetaCyc_GHTX_2588_MONOMER | -
MNXR61022_i: R09058 | 3 H(+) + H(+) + Geranylgeranyl diphosphate + 3 NADPH + Bacteriochlorophyllide a ⇌ diphosphate(3-) + bacteriochlorophyll a + 3 NADP(+) | intracellular | - | DaAHT2_1340 | -
MNXR61021_i: R09057 | 3 H(+) + Bacteriochlorophyllide b + Geranylgeranyl diphosphate + 3 NADPH ⇌ diphosphate(3-) + 3 NADP(+) + Bacterio-chlorophyll b | intracellular | - | DaAHT2_1340 | -
MNXR51738_i: magnesium-protoporphyrin-IX 13-monomethyl ester,NADPH:oxygen oxidoreductase (hydroxylating) | H2O + NADP(+) + 131-hydroxy-magnesium-protoporphyrin IX 13-monomethyl ester ⇌ H(+) + dioxygen + NADPH + magnesium-protoporphyrin IX 13-monomethyl ester | intracellular | 1.14.13.81 | - | -
MNXR56673_i: protoporphyrinogen-IX:oxygen oxidoreductase | 3 hydrogen peroxide + Protoporphyrin ⇌ protoporphyrinogen(2-) + 3 dioxygen | intracellular | 1.3.3.4 | DaAHT2_0002 or MetaCyc_GHTX_2_MONOMER | -
MNXR1272_i: Coproporphyrinogen:oxygen oxidoreductase(decarboxylating) | 2 H(+) + dioxygen + coproporphyrinogen III(4-) ⇌ 2 CO(2) + 2 H2O + protoporphyrinogen(2-) | intracellular | 1.3.3.3 | DaAHT2_1956 | -
MNXR5288_i: Uroporphyrinogen-III carboxy-lyase | 4 H(+) + uroporphyrinogen III(8-) ⇌ 4 CO(2) + coproporphyrinogen III(4-) | intracellular | 4.1.1.37 | DaAHT2_1940 or MetaCyc_GHTX_1982_MONOMER | -
MNXR5289_i: Uroporphyrinogen I carboxy-lyase | 4 H(+) + uroporphyrinogen I ⇌ 4 CO(2) + coproporphyrinogen I | intracellular | 4.1.1.37 | DaAHT2_1940 or MetaCyc_GHTX_1982_MONOMER | -
MNXR5061_i: L-threonine-O-3-phosphate carboxy-lyase | H(+) + O-phosphonato-L-threonine(2-) ⇌ CO(2) + (R)-1-ammoniopropan-2-yl phosphate(1-) | intracellular | 4.1.1.81 | DaAHT2_1591 or MetaCyc_GHTX_1631_MONOMER | -
MNXR469_i: adenosylcobyric acid:(R)-1-aminopropan-2-yl phosphate ligase | H(+) + ADP + adenosylcobinamide phosphate(1-) + phosphate ⇌ (R)-1-ammoniopropan-2-yl phosphate(1-) + ATP + adenosylcobyrate | intracellular | 6.3.1.10 | DaAHT2_1590 or MetaCyc_GHTX_1630_MONOMER | -
MNXR36170_i: R05225 | 4 H(+) + 4 ADP + adenosylcobyrate + 4 L-glutamate + 4 phosphate ⇌ adenosylcob(III)yrinate a,c-diamide + 4 H2O + 4 ATP + 4 L-glutamine zwitterion | intracellular | 6.3.5.10 | DaAHT2_1589 or MetaCyc_GHTX_1629_MONOMER | -
MNXR55175_i: ATP:cob(I)yrinic acid-a,c-diamide Cobeta-adenosyltransferase | H(+) + ATP + Cob(I)yrinate a,c diamide ⇌ adenosylcob(III)yrinate a,c-diamide + triphosphate(4-) | intracellular | 2.5.1.17 | DaAHT2_0004 | -
MNXR1053_i: ATP:cobinamide Cobeta-adenosyltransferase | H(+) + cob(I)inamide + ATP ⇌ triphosphate(4-) + adenosylcobinamide | intracellular | 2.5.1.17 | DaAHT2_0004 or MetaCyc_GHTX_4_MONOMER | -
MNXR495_i: R05221 | H(+) + ADP + adenosylcobinamide phosphate(1-) ⇌ ATP + adenosylcobinamide | intracellular | 2.7.1.156 | DaAHT2_2610 | -
MNXR60183_i: R06558 | H(+) + GTP + adenosylcobinamide ⇌ H(+) + GDP(2-) + adenosylcobinamide phosphate(1-) | intracellular | 2.7.1.156 | DaAHT2_2610 | -
MNXR356_i: R05222 | H(+) + GTP + adenosylcobinamide phosphate(1-) ⇌ diphosphate(3-) + adenosylcobinamide-GDP | intracellular | 2.7.7.62 | DaAHT2_2610 or MetaCyc_GHTX_2662_MONOMER | -
MNXR496_i: R05223 | H(+) + GMP(3-) + adenosylcobalamin ⇌ adenosylcobinamide-GDP + alpha-ribazole | intracellular | 2.7.8.26 | DaAHT2_1520 or MetaCyc_GHTX_1560_MONOMER | -
MNXR4671_i: R04594 | alpha-ribazole + phosphate ⇌ alpha-ribazole 5'-phosphate(2-) + H2O | intracellular | 3.1.3.73 | DaAHT2_1519 or MetaCyc_GHTX_1559_MONOMER | -
MNXR3837_i: Nicotinate-nucleotide:dimethylbenzimidazole phospho-D-ribosyltransferase | H(+) + alpha-ribazole 5'-phosphate(2-) + nicotinate ⇌ 5,6-dimethylbenzimidazole + nicotinate beta-D-ribonucleotide | intracellular | 2.4.2.21 | DaAHT2_0794 or MetaCyc_GHTX_811_MONOMER | -
MNXR468_i: adenosylcobyric acid:(R)-1-aminopropan-2-ol ligase (ADP-forming) | H(+) + adenosylcobinamide + ADP + phosphate ⇌ (2R)-2-hydroxypropylammonium + ATP + adenosylcobyrate | intracellular | 6.3.1.10 | DaAHT2_1590 | -
MNXR494_i: adenosylcobinamide amidohydrolase | H2O + adenosylcobinamide ⇌ (2R)-2-hydroxypropylammonium + adenosylcobyrate | intracellular | 3.5.1.90 | DaAHT2_1590 | -
MNXR39725_i: ATP:cob(I)alamin Co-beta-adenosyltransferase | H(+) + ATP + cob(I)alamin ⇌ triphosphate(4-) + adenosylcobalamin | intracellular | 2.5.1.17 | MetaCyc_GHTX_4_MONOMER | -
MNXR61165_i: protoporphyrinogen IX:menaquinone oxidoreductase | Protoporphyrin + 3 Menaquinol ⇌ protoporphyrinogen(2-) + 3 Menaquinone | intracellular | 1.3.5.3 | DaAHT2_0002 | -
MNXR37660_i: magnesium-protoporphyrin-IX 13-monomethyl ester,NADPH:oxygen oxidoreductase (hydroxylating) | 2 H2O + NADP(+) + 131-oxo-magnesium-protoporphyrin IX 13-monomethyl ester ⇌ H(+) + dioxygen + NADPH + 131-hydroxy-magnesium-protoporphyrin IX 13-monomethyl ester | intracellular | 1.14.13.81 | - | -
MNXR37661_i: magnesium-protoporphyrin-IX 13-monomethyl ester,NADPH:oxygen oxidoreductase (hydroxylating) | 2 H2O + NADP(+) + divinyl protochlorophyllide a ⇌ H(+) + dioxygen + NADPH + 131-oxo-magnesium-protoporphyrin IX 13-monomethyl ester | intracellular | 1.14.13.81 | - | -
MNXR38018_i: Chlorophyllide-a:NADP+ 7,8-oxidoreductase | H(+) + NADPH + monovinyl protochlorophyllide a ⇌ NADP(+) + chlorophyllide a | intracellular | 1.3.1.33 | - | -
MNXR60060_i: ATP-dependent ferredoxin:protochlorophyllide-a 7,8-oxidoreductase | reduced ferredoxin + 2 ATP + chlorophyllide a ⇌ oxidized ferredoxin + 2 ADP + 2 phosphate + monovinyl protochlorophyllide a | intracellular | 1.3.7.7 | - | -
MNXR38021_i: chlorophyllide-a:NADP+ oxidoreductase | H(+) + NADPH + divinyl protochlorophyllide a ⇌ NADP(+) + monovinyl protochlorophyllide a | intracellular | 1.3.1.33, 1.3.1.75 | - | -
MNXR5287_i: Hydroxymethylbilane hydro-lyase(cyclizing) | H2O + uroporphyrinogen III(8-) ⇌ preuroporphyrinogen(8-) | intracellular | 4.2.1.75 | DaAHT2_0536 | -
MNXR2980_i: porphobilinogen:(4-[2-carboxyethyl]-3-[carboxymethyl]pyrrol-2-yl)methyltransferase (hydrolysing) | H2O + 4 porphobilinogen(1-) ⇌ 4 NH4(+) + preuroporphyrinogen(8-) | intracellular | 2.5.1.61, 4.2.1.24, 4.3.1.8 | DaAHT2_0535 | -
MNXR4380_i: 5-aminolevulinate hydro-lyase (adding 5-aminolevulinate and cyclizing; porphobilinogen-forming) | H(+) + 2 H2O + porphobilinogen(1-) ⇌ 2 5-aminolevulinate | intracellular | 4.2.1.24 | DaAHT2_0346 or MetaCyc_GHTX_352_MONOMER | -
MNXR32101_i: Precorrin 8X 11,12-methylmutase | H(+) + precorrin-8X(7-) ⇌ hydrogenobyrinate | intracellular | 5.4.1.2 | DaAHT2_1582 or MetaCyc_GHTX_1622_MONOMER | -